AGORA2 Escherichia coli O08: Plant polysaccharide degradation
Organism: Escherichia coli O08
6 reactions and 8 genes.

1. UDP-apiose:apigenin 7-O-beta-D-glucoside 2-O-beta-D-apiofuranosyltransferase
   Apigenin 7-O-beta-D-glucoside + UDP-apiose ⇌ Apigenin 7-O-[beta-D-apiosyl-(1->2)-beta-D-glucoside] + proton + UDP  (cytosol)
   Genes: C202_RS22125

2. ATP:L-arabinose 1-phosphotransferase
   L-arabinose + ATP ⇌ ADP + beta-L-Arabinose 1-phosphate  (cytosol)
   Genes: C202_RS02065 or WP_000144052.1

3. a-galactosidase (melibiose), EC 3.2.1.22
   Water + Melibiose → D-Galactose + D-glucose  (cytosol)
   Genes: C202_RS03750

4. a-galactosidase (stachyose), EC 3.2.1.22
   Water + Stachyose ⇌ D-Galactose + Raffinose  (cytosol)
   Genes: C202_RS03750

5. Raffinose galactohydrolase, EC 3.2.1.22
   Water + Raffinose → D-Galactose + Sucrose  (cytosol)
   Genes: C202_RS03750

6. sucrose hydrolyzing enzyme, EC 3.2.1.26
   Water + Sucrose → D-Fructose + D-glucose  (cytosol)
   Genes: WP_064717739.1 or C202_RS15160 or WP_000648992.1 or C202_RS20635